One subsystem of Model Exported from COBRA Toolbox (emilpaulitz/PCM), a genome-scale metabolic model of an organism or community that the file does not name: 5 reactions and 2 genes.

1. chorismate hydroxymutase, EC 5.4.4.2
   2 H+, proton + Chorismate + 2.85024 prot_Q9M9V6 => Isochorismate  (chloroplast)
   Genes: At1g18870

2. chorismate hydroxymutase (reversible), EC 5.4.4.2
   Isochorismate + 9.62747 prot_Q9M9V6 => 2 H+, proton + Chorismate  (chloroplast)
   Genes: At1g18870

3. chorismate hydroxymutase, EC 5.4.4.2
   2 H+, proton + Chorismate + 2.85887 prot_Q9S7H8 => Isochorismate  (chloroplast)
   Genes: At1g74710

4. chorismate hydroxymutase (reversible), EC 5.4.4.2
   Isochorismate + 9.65664 prot_Q9S7H8 => 2 H+, proton + Chorismate  (chloroplast)
   Genes: At1g74710

5. Isochorismate transporter, precursor for SA production
   Isochorismate [chloroplast] => Isochorismate [cytosol]

Genes: At1g18870, At1g74710

Subsystem: Salicylic acid biosynthesis